Inositol phosphate metabolism in Neisseria sicca 4320
Subsystem of AGORA2 Neisseria sicca 4320, a genome-scale metabolic model of Neisseria sicca 4320, version 2.01. It holds 3 reactions and 2 genes.
Reactions are grouped by the subsystem they have in other AGORA2 strains.

1. Myo-Inositol 1-Phosphatase (MI1PP), EC 3.1.3.25
   H2O + 1D-myo-inositol 1-phosphate(2-) => myo-inositol + phosphate  (cytoplasm)
   Genes: NSCA4_RS0102465 or NSCA4_RS0112220
   Rhea 27673; KEGG R01185; MetaNetX MNXR101570

2. Myo-Inositol 3-Phosphatase (MI3PP), EC 3.1.3.25
   H2O + 1D-myo-inositol 3-phosphate(2-) => myo-inositol + phosphate  (cytoplasm)
   Genes: NSCA4_RS0102465 or NSCA4_RS0112220
   Rhea 30742; KEGG R01187; MetaNetX MNXR101574

3. Myo-Inositol 4-Phosphatase (MI4PP), EC 3.1.3.25
   H2O + 1D-myo-inositol 4-phosphate(2-) => myo-inositol + phosphate  (cytoplasm)
   Genes: NSCA4_RS0112220 or NSCA4_RS0102465
   Rhea 30738; KEGG R01186; MetaNetX MNXR101579